Fluorobenzoate degradation in Klebsiella pneumoniae subsp. pneumoniae NTUH-K2044
Subsystem of Path2Models BMID000000140219, a genome-scale metabolic model of Klebsiella pneumoniae subsp. pneumoniae NTUH-K2044. It holds 13 reactions and 8 genes.
The model assigns no subsystems; reactions are grouped by the KEGG pathway of their KEGG reaction, so a group may be only a fragment of its pathway. Arrows are two-way because the pipeline did not curate directions.

1. 5-fluoromuconolactone lactonohydrolase, EC 3.1.1.45
   H2O + 5-Fluoromuconolactone <-> 2 H(+) + maleylacetate + fluoride  (intracellular)
   Genes: KP1_0188 or KP1_4697
   KEGG R08120

2. 4-fluoromuconolactone lactonohydrolase, EC 3.1.1.45
   H2O + 4-Fluoromuconolactone <-> 2 H(+) + maleylacetate + fluoride  (intracellular)
   Genes: KP1_0188 or KP1_4697
   KEGG R08121

3. 3-fluorocatechol:oxygen 1,2-oxidoreductase, EC 1.13.11.1
   2 H(+) + 2-fluoromuconate <-> dioxygen + 3-fluorocatechol  (intracellular)
   Genes: KP1_2939
   KEGG R08114

4. 3-fluorocyclohexadiene-cis,cis-1,2-diol-1-carboxylate:NAD+oxidoreductase (decarboxylating), EC 1.3.1.25
   H(+) + NAD(+) + 3-Fluorocyclohexadiene-cis,cis-1,2-diol-1-carboxylate <-> H(+) + NADH(2-) + CO(2) + 3-fluorocatechol  (intracellular)
   Genes: KP1_2934
   KEGG R08111

5. 4-fluorocyclohexadiene-cis,cis-1,2-diol-1-carboxylate:NAD+oxidoreductase (decarboxylating), EC 1.3.1.25
   H(+) + NAD(+) + 4-Fluorocyclohexadiene-cis,cis-1,2-diol-1-carboxylate <-> H(+) + NADH(2-) + CO(2) + 4-Fluorocatechol  (intracellular)
   Genes: KP1_2934
   KEGG R08113

6. 5-Fluorocyclohexadiene-cis,cis-1,2-diol-1-carboxylate:NAD+oxidoreductase (decarboxylating), EC 1.3.1.25
   H(+) + NAD(+) + 5-Fluorocyclohexadiene-cis,cis-1,2-diol-1-carboxylate <-> H(+) + NADH(2-) + CO(2) + 4-Fluorocatechol  (intracellular)
   Genes: KP1_2934
   KEGG R08112

7. 4-fluorocatechol:oxygen 1,2-oxidoreductase, EC 1.13.11.1
   2 H(+) + 3-Fluoro-cis,cis-muconate <-> dioxygen + 4-Fluorocatechol  (intracellular)
   Genes: KP1_2939
   KEGG R08115

8. 3-fluorobenzoate,NADH:oxygen oxidoreductase (1,2-hydroxylating), EC 1.14.12.10
   H(+) + NADH(2-) + dioxygen + 3-fluorobenzoate <-> NAD(+) + 5-Fluorocyclohexadiene-cis,cis-1,2-diol-1-carboxylate  (intracellular)
   Genes: KP1_2935 or KP1_2936 or KP1_2937
   KEGG R08109

9. 4-fluorobenzoate,NADH:oxygen oxidoreductase (1,2-hydroxylating), EC 1.14.12.10
   H(+) + NADH(2-) + dioxygen + 4-fluorobenzoate <-> NAD(+) + 4-Fluorocyclohexadiene-cis,cis-1,2-diol-1-carboxylate  (intracellular)
   Genes: KP1_2935 or KP1_2936 or KP1_2937
   KEGG R08110

10. 2-fluorobenzoate,NADH:oxygen oxidoreductase (1,2-hydroxylating), EC 1.14.12.10
   H(+) + NADH(2-) + dioxygen + 2-fluorobenzoate <-> NAD(+) + 2-Fluorocyclohexadiene-cis,cis-1,2-diol-1-carboxylate  (intracellular)
   Genes: KP1_2935 or KP1_2936 or KP1_2937
   KEGG R08100

11. 2-fluorobenzoate,NADH:oxygen oxidoreductase (1,2-hydroxylating), EC 1.14.12.10
   H(+) + NADH(2-) + dioxygen + 2-fluorobenzoate <-> NAD(+) + 6-Fluorocyclohexadiene-cis,cis-1,2-diol-1-carboxylate  (intracellular)
   Genes: KP1_2935 or KP1_2936 or KP1_2937
   KEGG R08101

12. 3-fluorobenzoate,NADH:oxygen oxidoreductase (1,2-hydroxylating), EC 1.14.12.10
   H(+) + NADH(2-) + dioxygen + 3-fluorobenzoate <-> NAD(+) + 3-Fluorocyclohexadiene-cis,cis-1,2-diol-1-carboxylate  (intracellular)
   Genes: KP1_2935 or KP1_2936 or KP1_2937
   KEGG R08108

13. 4-fluoromuconolactone lyase (decyclizing), EC 5.5.1.1
   H(+) + 3-Fluoro-cis,cis-muconate <-> 4-Fluoromuconolactone  (intracellular)
   Genes: KP1_2941
   KEGG R08116